N-glycan biosynthesis in Saccharomyces cerevisiae S288C
Subsystem of Model Exported from COBRA Toolbox (hongzhonglu/yeast_GEM_multi_omics_analysis), a genome-scale metabolic model of Saccharomyces cerevisiae S288C. It holds 6 reactions and 17 genes.

1. alpha 1,2-mannosyltransferase (r_0192)
   beta-D-mannosyldiacetylchitobiosyldiphosphodolichol + GDP-alpha-D-mannose + H+ → alpha-D-mannosyl-beta-D-mannosyldiacetylchitobiosyldiphosphodolichol + GDP  (cytoplasm)
   Genes: KTR4 [YBR199W] or KTR3 [YBR205W] or KRE2 [YDR483W] or YUR1 [YJL139C] or KTR2 [YKR061W] or KTR5 [YNL029C] or KTR1 [YOR099W] or KTR6 [YPL053C]
   Note: model.S(604,171) curated (PR #222)

2. dolichyl-phosphate D-mannosyltransferase (r_0361)
   dolichyl phosphate + GDP-alpha-D-mannose → dolichyl D-mannosyl phosphate + GDP + H+  (cytoplasm)
   Genes: DPM1 [YPR183W]
   Note: model.S(601,318) curated (PR #222)

3. dolichyl-phosphate-mannose--protein mannosyltransferase (r_0362)
   dolichyl D-mannosyl phosphate → dolichyl phosphate + mannan  (cytoplasm)
   Genes: (PMT2 [YAL023C] and PMT1 [YDL095W]) or PMT5 [YDL093W] or PMT4 [YJR143C] or PMT3 [YOR321W]
   Note: model.S(602,319) curated (PR #222)

4. UDPglucose:dolichyl-phosphate beta-D-glucosyltransferase (r_4328)
   dolichyl phosphate + UDP-D-glucose ⇌ 2 H+ + UDP + Dolichyl beta-D-glucosyl phosphate  (cytoplasm)
   Genes: ALG5 [YPL227C]
   Note: added after new annotation (PR #142) | MetaNetX ID curated (PR #220) | model.S(602,3689) curated (PR #222)

5. Endoplasmic reticulum mannosyl-oligosaccharide 1,2-alpha-mannosidase (EC 3.2.1.113) (ER alpha-1,2-mannosidase) (Man(9)-alpha-mannosidase) (r_4271)
   4 H2O + G00011 ⇌ G00012 + 4 D-mannose  (cytoplasm)
   Genes: MNS1 [YJR131W] or MNL2 [YLR057W]
   Note: added after new annotation (PR #142)

6. alpha 1,2-mannosyloligosaccharide alpha-D-mannohydrolase (r_4272)
   H2O + G00011 ⇌ G10694 + D-mannose  (cytoplasm)
   Genes: MNS1 [YJR131W] or MNL2 [YLR057W]
   Note: added after new annotation (PR #142)

Genes: KTR4, KTR3, KRE2, YUR1, KTR2, KTR5, KTR1, KTR6, DPM1, PMT2, PMT1, PMT5, PMT4, PMT3, MNS1, MNL2, ALG5